Toluene degradation in Campylobacter coli
Subsystem of 195.3313 (emmamglass/PATHGENN), a genome-scale metabolic model of Campylobacter coli. It holds 3 reactions and 5 genes.
The model file names no subsystems; reactions are grouped by the subsystem or pathway that their identifiers have in BiGG, VMH, KEGG or MetaCyc, so a group may be only a fragment of its pathway.
Identifiers like nde:NIDE0022 are KEGG genes, often of other species, which seem to stand in for this genome's matching genes.

1. 4-cresol:acceptor oxidoreductase (methyl-hydroxylating) (rxn14227_c), EC 1.17.99.1
   p-Cresol + H2O + 4 Oxidizedferredoxin <=> p-Hydroxybenzaldehyde + 4 H+ + 4 Reducedferredoxin  (cytosol)
   Genes: nde:NIDE0022 or actn:L083_7156 or aza:AZKH_2917 or ltr:EVS81_09590

2. Dienelactone Hydrolase (rxn16084_c), EC 3.1.1.45
   2-Chloro-5-methyl-cis-dienelactone + H2O <=> 2-Chloro-5-methylmaleylacetate + H+  (cytosol)
   Genes: xba:C7S18_18470

3. Dienelactone Hydrolase (rxn16082_c), EC 3.1.1.45
   3-Chloro-2-methylmaleylacetate + H+ => 3-Chloro-2-methyldienelactone + H2O  (cytosol)
   Genes: xba:C7S18_18470